Transport, Outer Membrane in Corynebacterium glutamicum ATCC 13032
Subsystem of smoment_iCW773 (sulheim/metabolite-release), a genome-scale metabolic model of Corynebacterium glutamicum ATCC 13032. It holds 6 reactions and 2 genes.
The model file names no subsystems; reactions are grouped by the subsystem or pathway that their identifiers have in BiGG, VMH, KEGG or MetaCyc, so a group may be only a fragment of its pathway.

reaction | equation | compartment | EC | gene rule | PMID
copper transport out via proton antiport | Cu+ [cytosol] + H+ [extracellular space] + 2.9065e-06 Pseudo-metabolite representing the preotein pool [cytosol] → Cu+ [extracellular space] + H+ [cytosol] | several | - | CGL_RS14755 | -
deoxyadenosine transport via diffusion | Deoxyadenosine [extracellular space] → Deoxyadenosine [cytosol] | several | - | - | -
deoxycytidine transport via diffusion | Deoxycytidine [extracellular space] → Deoxycytidine [cytosol] | several | - | - | -
deoxyuridine transport via diffusion | Deoxyuridine [extracellular space] → Deoxyuridine [cytosol] | several | - | - | -
ferric 2,3-dihydroxybenzoylserine transport via ton system (extracellular) | ferric 2,3-dihydroxybenzoylserine [cytosol] + H+ [extracellular space] + 2.20034e-06 Pseudo-metabolite representing the preotein pool [cytosol] → ferric 2,3-dihydroxybenzoylserine [extracellular space] + H+ [cytosol] | several | - | CGL_RS00375 | -
protoheme transport irreversible out via diffusion | Protoheme [cytosol] → Protoheme [extracellular space] | several | - | - | -

Genes: CGL_RS14755, CGL_RS00375